One subsystem of EMBL GEMs Mobiluncus mulieris ATCC 35243, a genome-scale metabolic model of Mobiluncus mulieris ATCC 35243: 3 reactions and 7 genes.
The model file names no subsystems; reactions are grouped by the subsystem or pathway that their identifiers have in BiGG, VMH, KEGG or MetaCyc, so a group may be only a fragment of its pathway.

- Menaquinone 8 [cytosol] + Succinate [cytosol] + 2 H+ [periplasm] => Fumarate [cytosol] + 2 H+ [cytosol] + Menaquinol 8 [cytosol]. Fumarate reductase / succinate dehydrogenase (irreversible) (periplasmic, membrane potential dissipating), encoded by F4555_RS01255 and F4555_RS01250 and WP_004013043.1.
- Myo-Inositol + NAD+ => H+ + NADH + 2-Inosose in the cytosol. Inositol 2-dehydrogenase (EC 1.1.1.18), encoded by F4555_RS05590 or F4555_RS09490 or WP_004013623.1.
- ATP + Phosphate + Pyruvate => AMP + H+ + Phosphoenolpyruvate + Diphosphate in the cytosol. Pyruvate,phosphate dikinase. (EC 2.7.9.1), encoded by ppdK.

Genes: F4555_RS01255, F4555_RS01250, WP_004013043.1, F4555_RS05590, F4555_RS09490, WP_004013623.1, ppdK

Subsystem: Central Metabolism